# Cardiolipin Biosynthesis CL(8:0/16:0/16:0/25:0) (PW319768)

Organism: Mus musculus
Category: Metabolic
Propagated by homology from PW236127

## Description
Cardiolipin (CL) is an important component of the inner mitochondrial membrane where it constitutes about 20% of the total lipid composition. It is essential for the optimal function of numerous enzymes that are involved in mitochondrial energy metabolism (Wikipedia). Cardiolipin biosynthesis occurs mainly in the mitochondria, but there also exists an alternative synthesis route for CDP-diacylglycerol that takes place in the endoplasmic reticulum. This second route may supplement this pathway. All membrane-localized enzymes are coloured dark green in the image. First, dihydroxyacetone phosphate (or glycerone phosphate) from glycolysis is used by the cytosolic enzyme glycerol-3-phosphate dehydrogenase [NAD(+)] to synthesize sn-glycerol 3-phosphate. Second, the mitochondrial outer membrane enzyme glycerol-3-phosphate acyltransferase esterifies an acyl-group to the sn-1 position of sn-glycerol 3-phosphate to form 1-acyl-sn-glycerol 3-phosphate (lysophosphatidic acid or LPA). Third, the enzyme 1-acyl-sn-glycerol-3-phosphate acyltransferase converts LPA into phosphatidic acid (PA or 1,2-diacyl-sn-glycerol 3-phosphate) by esterifying an acyl-group to the sn-2 position of the glycerol backbone. PA is then transferred to the inner mitochondrial membrane to continue cardiolipin synthesis. Fourth, magnesium-dependent phosphatidate cytidylyltransferase catalyzes the conversion of PA into CDP-diacylglycerol. Fifth, CDP-diacylglycerol--glycerol-3-phosphate 3-phosphatidyltransferase synthesizes phosphatidylglycerophosphate (PGP). Sixth, phosphatidylglycerophosphatase and protein-tyrosine phosphatase dephosphorylates PGP to form phosphatidylglycerol (PG). Last, cardiolipin synthase catalyzes the synthesis of cardiolipin by transferring a phosphatidyl group from a second CDP-diacylglycerol to PG. It requires a divalent metal cation cofactor.

## Proteins
Glycerol-3-phosphate dehydrogenase [NAD(+)], cytoplasmic (Gpd1, P13707); Glycerol-3-phosphate dehydrogenase [NAD(+)], cytoplasmic (Gpd1, Q5DTS5); 1-Acyl-sn-glycerol-3-phosphate acyltransferase epsilon (Agpat5, Q9D1E8); 1-acyl-sn-glycerol-3-phosphate acyltransferase epsilon (Agpat5, Q8CGN6); Phosphatidate cytidylyltransferase 2 (Cds2, Q99L43); Phosphatidate cytidylyltransferase 2 (Cds2, Q6NSU1); CDP-diacylglycerol--glycerol-3-phosphate 3-phosphatidyltransferase, mitochondrial (Pgs1, Q8BHF7); CDP-diacylglycerol--glycerol-3-phosphate 3-phosphatidyltransferase, mitochondrial (Pgs1, Q8R4R7); Phosphatidylglycerophosphatase and protein-tyrosine phosphatase 1 (Ptpmt1, Q66GT5); Phosphatidylglycerophosphatase and protein-tyrosine phosphatase 1 (Ptpmt1, Q9D622); Glycerol-3-phosphate acyltransferase; Cardiolipin synthase

## Genes in the diagram
Gpam, Crls1

## Metabolites
CDP-DG(16:0/25:0); Coenzyme A; Cytidine monophosphate; Cytidine triphosphate; Dihydroxyacetone phosphate; Glycerol 3-phosphate; Hydrogen Ion; LysoPA(8:0/0:0); NAD; NADH; Octanoyl-CoA; PA(8:0/16:0); PG(16:0/16:0); Phosphate; Pyrophosphate; Water

## Reactions among these elements
1. Dihydroxyacetone phosphate + NADH => Glycerol 3-phosphate + NAD; catalyst: Glycerol-3-phosphate dehydrogenase [NAD(+)], cytoplasmic (Gpd1)
2. Octanoyl-CoA + Glycerol 3-phosphate => Coenzyme A + LysoPA(8:0/0:0); catalyst: Glycerol-3-phosphate acyltransferase (Gpam)